Apolipoprotein A-I (gene APOA1, UniProt P02647, HMDBP01620, locus 11q23-q24); also called Apo-AI, ApoA-I, Apolipoprotein A-I(1-242), Apolipoprotein A1 (part 35 of 36)

Organism: Homo sapiens

Associated metabolites
TG(18:4(6Z,9Z,12Z,15Z)/22:5(4Z,7Z,10Z,13Z,16Z)/O-18:0) (PMID 22576368); TG(18:4(6Z,9Z,12Z,15Z)/18:3(9Z,12Z,15Z)/18:4(6Z,9Z,12Z,15Z)) (PMID 22576368); TG(18:4(6Z,9Z,12Z,15Z)/18:3(9Z,12Z,15Z)/20:4(8Z,11Z,14Z,17Z)) (PMID 22576368); TG(18:4(6Z,9Z,12Z,15Z)/18:3(9Z,12Z,15Z)/20:5(5Z,8Z,11Z,14Z,17Z)) (PMID 22576368); TG(18:4(6Z,9Z,12Z,15Z)/18:3(9Z,12Z,15Z)/22:5(7Z,10Z,13Z,16Z,19Z)) (PMID 22576368); TG(18:4(6Z,9Z,12Z,15Z)/18:3(9Z,12Z,15Z)/22:6(4Z,7Z,10Z,13Z,16Z,19Z)) (PMID 22576368); TG(18:4(6Z,9Z,12Z,15Z)/18:3(9Z,12Z,15Z)/O-18:0) (PMID 22576368); TG(18:4(6Z,9Z,12Z,15Z)/18:4(6Z,9Z,12Z,15Z)/18:4(6Z,9Z,12Z,15Z)) (PMID 22576368); TG(18:4(6Z,9Z,12Z,15Z)/18:4(6Z,9Z,12Z,15Z)/20:4(8Z,11Z,14Z,17Z)) (PMID 22576368); TG(18:4(6Z,9Z,12Z,15Z)/18:4(6Z,9Z,12Z,15Z)/20:5(5Z,8Z,11Z,14Z,17Z)) (PMID 22576368); TG(18:4(6Z,9Z,12Z,15Z)/18:4(6Z,9Z,12Z,15Z)/22:5(7Z,10Z,13Z,16Z,19Z)) (PMID 22576368); TG(18:4(6Z,9Z,12Z,15Z)/18:4(6Z,9Z,12Z,15Z)/22:6(4Z,7Z,10Z,13Z,16Z,19Z)) (PMID 22576368); TG(18:4(6Z,9Z,12Z,15Z)/18:4(6Z,9Z,12Z,15Z)/O-18:0) (PMID 22576368); TG(18:4(6Z,9Z,12Z,15Z)/20:4(8Z,11Z,14Z,17Z)/18:4(6Z,9Z,12Z,15Z)) (PMID 22576368); TG(18:4(6Z,9Z,12Z,15Z)/20:4(8Z,11Z,14Z,17Z)/20:4(8Z,11Z,14Z,17Z)) (PMID 22576368); TG(18:4(6Z,9Z,12Z,15Z)/20:4(8Z,11Z,14Z,17Z)/20:5(5Z,8Z,11Z,14Z,17Z)) (PMID 22576368); TG(18:4(6Z,9Z,12Z,15Z)/20:4(8Z,11Z,14Z,17Z)/22:5(7Z,10Z,13Z,16Z,19Z)) (PMID 22576368); TG(18:4(6Z,9Z,12Z,15Z)/20:4(8Z,11Z,14Z,17Z)/22:6(4Z,7Z,10Z,13Z,16Z,19Z)) (PMID 22576368); TG(18:4(6Z,9Z,12Z,15Z)/20:4(8Z,11Z,14Z,17Z)/O-18:0) (PMID 22576368); TG(18:4(6Z,9Z,12Z,15Z)/20:5(5Z,8Z,11Z,14Z,17Z)/18:4(6Z,9Z,12Z,15Z)) (PMID 22576368); TG(18:4(6Z,9Z,12Z,15Z)/20:5(5Z,8Z,11Z,14Z,17Z)/20:4(8Z,11Z,14Z,17Z)) (PMID 22576368); TG(18:4(6Z,9Z,12Z,15Z)/20:5(5Z,8Z,11Z,14Z,17Z)/20:5(5Z,8Z,11Z,14Z,17Z)) (PMID 22576368); TG(18:4(6Z,9Z,12Z,15Z)/20:5(5Z,8Z,11Z,14Z,17Z)/22:5(7Z,10Z,13Z,16Z,19Z)) (PMID 22576368); TG(18:4(6Z,9Z,12Z,15Z)/20:5(5Z,8Z,11Z,14Z,17Z)/22:6(4Z,7Z,10Z,13Z,16Z,19Z)) (PMID 22576368); TG(18:4(6Z,9Z,12Z,15Z)/20:5(5Z,8Z,11Z,14Z,17Z)/O-18:0) (PMID 22576368); TG(18:4(6Z,9Z,12Z,15Z)/22:5(7Z,10Z,13Z,16Z,19Z)/18:4(6Z,9Z,12Z,15Z)) (PMID 22576368); TG(18:4(6Z,9Z,12Z,15Z)/22:5(7Z,10Z,13Z,16Z,19Z)/20:4(8Z,11Z,14Z,17Z)) (PMID 22576368); TG(18:4(6Z,9Z,12Z,15Z)/22:5(7Z,10Z,13Z,16Z,19Z)/20:5(5Z,8Z,11Z,14Z,17Z)) (PMID 22576368); TG(18:4(6Z,9Z,12Z,15Z)/22:5(7Z,10Z,13Z,16Z,19Z)/22:5(7Z,10Z,13Z,16Z,19Z)) (PMID 22576368); TG(18:4(6Z,9Z,12Z,15Z)/22:5(7Z,10Z,13Z,16Z,19Z)/22:6(4Z,7Z,10Z,13Z,16Z,19Z)) (PMID 22576368); TG(18:4(6Z,9Z,12Z,15Z)/22:5(7Z,10Z,13Z,16Z,19Z)/O-18:0) (PMID 22576368); TG(18:4(6Z,9Z,12Z,15Z)/22:6(4Z,7Z,10Z,13Z,16Z,19Z)/18:4(6Z,9Z,12Z,15Z)) (PMID 22576368); TG(18:4(6Z,9Z,12Z,15Z)/22:6(4Z,7Z,10Z,13Z,16Z,19Z)/20:4(8Z,11Z,14Z,17Z)) (PMID 22576368); TG(18:4(6Z,9Z,12Z,15Z)/22:6(4Z,7Z,10Z,13Z,16Z,19Z)/20:5(5Z,8Z,11Z,14Z,17Z)) (PMID 22576368); TG(18:4(6Z,9Z,12Z,15Z)/22:6(4Z,7Z,10Z,13Z,16Z,19Z)/22:5(7Z,10Z,13Z,16Z,19Z)) (PMID 22576368); TG(18:4(6Z,9Z,12Z,15Z)/22:6(4Z,7Z,10Z,13Z,16Z,19Z)/22:6(4Z,7Z,10Z,13Z,16Z,19Z)) (PMID 22576368); TG(18:4(6Z,9Z,12Z,15Z)/22:6(4Z,7Z,10Z,13Z,16Z,19Z)/O-18:0) (PMID 22576368); TG(18:4(6Z,9Z,12Z,15Z)/O-18:0/18:4(6Z,9Z,12Z,15Z)) (PMID 22576368); TG(18:4(6Z,9Z,12Z,15Z)/O-18:0/20:4(8Z,11Z,14Z,17Z)) (PMID 22576368); TG(18:4(6Z,9Z,12Z,15Z)/O-18:0/20:5(5Z,8Z,11Z,14Z,17Z)) (PMID 22576368); TG(18:4(6Z,9Z,12Z,15Z)/O-18:0/22:5(7Z,10Z,13Z,16Z,19Z)) (PMID 22576368); TG(18:4(6Z,9Z,12Z,15Z)/O-18:0/22:6(4Z,7Z,10Z,13Z,16Z,19Z)) (PMID 22576368); TG(20:4(8Z,11Z,14Z,17Z)/14:0/20:4(8Z,11Z,14Z,17Z)) (PMID 22576368); TG(20:4(8Z,11Z,14Z,17Z)/14:0/20:5(5Z,8Z,11Z,14Z,17Z)) (PMID 22576368); TG(20:4(8Z,11Z,14Z,17Z)/14:0/22:5(7Z,10Z,13Z,16Z,19Z)) (PMID 22576368); TG(20:4(8Z,11Z,14Z,17Z)/14:0/22:6(4Z,7Z,10Z,13Z,16Z,19Z)) (PMID 22576368); TG(20:4(8Z,11Z,14Z,17Z)/14:0/O-18:0) (PMID 22576368); TG(20:4(8Z,11Z,14Z,17Z)/15:0/20:4(8Z,11Z,14Z,17Z)) (PMID 22576368); TG(20:4(8Z,11Z,14Z,17Z)/15:0/20:5(5Z,8Z,11Z,14Z,17Z)) (PMID 22576368); TG(20:4(8Z,11Z,14Z,17Z)/15:0/22:5(7Z,10Z,13Z,16Z,19Z)) (PMID 22576368); TG(20:4(8Z,11Z,14Z,17Z)/15:0/22:6(4Z,7Z,10Z,13Z,16Z,19Z)) (PMID 22576368); TG(20:4(8Z,11Z,14Z,17Z)/15:0/O-18:0) (PMID 22576368); TG(20:4(8Z,11Z,14Z,17Z)/16:0/20:4(8Z,11Z,14Z,17Z)) (PMID 22576368); TG(20:4(8Z,11Z,14Z,17Z)/16:0/20:5(5Z,8Z,11Z,14Z,17Z)) (PMID 22576368); TG(20:4(8Z,11Z,14Z,17Z)/16:0/22:5(7Z,10Z,13Z,16Z,19Z)) (PMID 22576368); TG(20:4(8Z,11Z,14Z,17Z)/16:0/22:6(4Z,7Z,10Z,13Z,16Z,19Z)) (PMID 22576368); TG(20:4(8Z,11Z,14Z,17Z)/16:0/O-18:0) (PMID 22576368); TG(20:4(8Z,11Z,14Z,17Z)/18:0/20:4(8Z,11Z,14Z,17Z)) (PMID 22576368); TG(20:4(8Z,11Z,14Z,17Z)/18:0/20:5(5Z,8Z,11Z,14Z,17Z)) (PMID 22576368); TG(20:4(8Z,11Z,14Z,17Z)/18:0/22:5(7Z,10Z,13Z,16Z,19Z)) (PMID 22576368); TG(20:4(8Z,11Z,14Z,17Z)/18:0/22:6(4Z,7Z,10Z,13Z,16Z,19Z)) (PMID 22576368); TG(20:4(8Z,11Z,14Z,17Z)/18:0/O-18:0) (PMID 22576368); TG(20:4(8Z,11Z,14Z,17Z)/20:0/20:4(8Z,11Z,14Z,17Z)) (PMID 22576368); TG(20:4(8Z,11Z,14Z,17Z)/20:0/20:5(5Z,8Z,11Z,14Z,17Z)) (PMID 22576368); TG(20:4(8Z,11Z,14Z,17Z)/20:0/22:5(7Z,10Z,13Z,16Z,19Z)) (PMID 22576368); TG(20:4(8Z,11Z,14Z,17Z)/20:0/22:6(4Z,7Z,10Z,13Z,16Z,19Z)) (PMID 22576368); TG(20:4(8Z,11Z,14Z,17Z)/20:0/O-18:0) (PMID 22576368); TG(20:4(8Z,11Z,14Z,17Z)/22:0/20:4(8Z,11Z,14Z,17Z)) (PMID 22576368); TG(20:4(8Z,11Z,14Z,17Z)/22:0/20:5(5Z,8Z,11Z,14Z,17Z)) (PMID 22576368); TG(20:4(8Z,11Z,14Z,17Z)/22:0/22:5(7Z,10Z,13Z,16Z,19Z)) (PMID 22576368); TG(20:4(8Z,11Z,14Z,17Z)/22:0/22:6(4Z,7Z,10Z,13Z,16Z,19Z)) (PMID 22576368); TG(20:4(8Z,11Z,14Z,17Z)/22:0/O-18:0) (PMID 22576368); TG(20:4(8Z,11Z,14Z,17Z)/24:0/20:4(8Z,11Z,14Z,17Z)) (PMID 22576368); TG(20:4(8Z,11Z,14Z,17Z)/24:0/20:5(5Z,8Z,11Z,14Z,17Z)) (PMID 22576368); TG(20:4(8Z,11Z,14Z,17Z)/24:0/22:5(7Z,10Z,13Z,16Z,19Z)) (PMID 22576368); TG(20:4(8Z,11Z,14Z,17Z)/24:0/22:6(4Z,7Z,10Z,13Z,16Z,19Z)) (PMID 22576368); TG(20:4(8Z,11Z,14Z,17Z)/24:0/O-18:0) (PMID 22576368); TG(20:4(8Z,11Z,14Z,17Z)/14:1(9Z)/20:4(8Z,11Z,14Z,17Z)) (PMID 22576368); TG(20:4(8Z,11Z,14Z,17Z)/14:1(9Z)/20:5(5Z,8Z,11Z,14Z,17Z)) (PMID 22576368); TG(20:4(8Z,11Z,14Z,17Z)/14:1(9Z)/22:5(7Z,10Z,13Z,16Z,19Z)) (PMID 22576368); TG(20:4(8Z,11Z,14Z,17Z)/14:1(9Z)/22:6(4Z,7Z,10Z,13Z,16Z,19Z)) (PMID 22576368); TG(20:4(8Z,11Z,14Z,17Z)/14:1(9Z)/O-18:0) (PMID 22576368); TG(20:4(8Z,11Z,14Z,17Z)/16:1(9Z)/20:4(8Z,11Z,14Z,17Z)) (PMID 22576368); TG(20:4(8Z,11Z,14Z,17Z)/16:1(9Z)/20:5(5Z,8Z,11Z,14Z,17Z)) (PMID 22576368); TG(20:4(8Z,11Z,14Z,17Z)/16:1(9Z)/22:5(7Z,10Z,13Z,16Z,19Z)) (PMID 22576368); TG(20:4(8Z,11Z,14Z,17Z)/16:1(9Z)/22:6(4Z,7Z,10Z,13Z,16Z,19Z)) (PMID 22576368); TG(20:4(8Z,11Z,14Z,17Z)/16:1(9Z)/O-18:0) (PMID 22576368); TG(20:4(8Z,11Z,14Z,17Z)/18:1(11Z)/20:4(8Z,11Z,14Z,17Z)) (PMID 22576368); TG(20:4(8Z,11Z,14Z,17Z)/18:1(11Z)/20:5(5Z,8Z,11Z,14Z,17Z)) (PMID 22576368); TG(20:4(8Z,11Z,14Z,17Z)/18:1(11Z)/22:5(7Z,10Z,13Z,16Z,19Z)) (PMID 22576368); TG(20:4(8Z,11Z,14Z,17Z)/18:1(11Z)/22:6(4Z,7Z,10Z,13Z,16Z,19Z)) (PMID 22576368); TG(20:4(8Z,11Z,14Z,17Z)/18:1(11Z)/O-18:0) (PMID 22576368); TG(20:4(8Z,11Z,14Z,17Z)/18:1(9Z)/20:4(8Z,11Z,14Z,17Z)) (PMID 22576368); TG(20:4(8Z,11Z,14Z,17Z)/18:1(9Z)/20:5(5Z,8Z,11Z,14Z,17Z)) (PMID 22576368); TG(20:4(8Z,11Z,14Z,17Z)/18:1(9Z)/22:5(7Z,10Z,13Z,16Z,19Z)) (PMID 22576368); TG(20:4(8Z,11Z,14Z,17Z)/18:1(9Z)/22:6(4Z,7Z,10Z,13Z,16Z,19Z)) (PMID 22576368); TG(20:4(8Z,11Z,14Z,17Z)/18:1(9Z)/O-18:0) (PMID 22576368); TG(20:4(8Z,11Z,14Z,17Z)/20:1(11Z)/20:4(8Z,11Z,14Z,17Z)) (PMID 22576368); TG(20:4(8Z,11Z,14Z,17Z)/20:1(11Z)/20:5(5Z,8Z,11Z,14Z,17Z)) (PMID 22576368); TG(20:4(8Z,11Z,14Z,17Z)/20:1(11Z)/22:5(7Z,10Z,13Z,16Z,19Z)) (PMID 22576368); TG(20:4(8Z,11Z,14Z,17Z)/20:1(11Z)/22:6(4Z,7Z,10Z,13Z,16Z,19Z)) (PMID 22576368); TG(20:4(8Z,11Z,14Z,17Z)/20:1(11Z)/O-18:0) (PMID 22576368); TG(20:4(8Z,11Z,14Z,17Z)/20:3(5Z,8Z,11Z)/20:4(8Z,11Z,14Z,17Z)) (PMID 22576368); TG(20:4(8Z,11Z,14Z,17Z)/20:3(5Z,8Z,11Z)/20:5(5Z,8Z,11Z,14Z,17Z)) (PMID 22576368); TG(20:4(8Z,11Z,14Z,17Z)/20:3(5Z,8Z,11Z)/22:5(7Z,10Z,13Z,16Z,19Z)) (PMID 22576368); TG(20:4(8Z,11Z,14Z,17Z)/20:3(5Z,8Z,11Z)/22:6(4Z,7Z,10Z,13Z,16Z,19Z)) (PMID 22576368); TG(20:4(8Z,11Z,14Z,17Z)/20:3(5Z,8Z,11Z)/O-18:0) (PMID 22576368); TG(20:4(8Z,11Z,14Z,17Z)/22:1(13Z)/20:4(8Z,11Z,14Z,17Z)) (PMID 22576368); TG(20:4(8Z,11Z,14Z,17Z)/22:1(13Z)/20:5(5Z,8Z,11Z,14Z,17Z)) (PMID 22576368); TG(20:4(8Z,11Z,14Z,17Z)/22:1(13Z)/22:5(7Z,10Z,13Z,16Z,19Z)) (PMID 22576368); TG(20:4(8Z,11Z,14Z,17Z)/22:1(13Z)/22:6(4Z,7Z,10Z,13Z,16Z,19Z)) (PMID 22576368); TG(20:4(8Z,11Z,14Z,17Z)/22:1(13Z)/O-18:0) (PMID 22576368); TG(20:4(8Z,11Z,14Z,17Z)/24:1(15Z)/20:4(8Z,11Z,14Z,17Z)) (PMID 22576368); TG(20:4(8Z,11Z,14Z,17Z)/24:1(15Z)/20:5(5Z,8Z,11Z,14Z,17Z)) (PMID 22576368); TG(20:4(8Z,11Z,14Z,17Z)/24:1(15Z)/22:5(7Z,10Z,13Z,16Z,19Z)) (PMID 22576368); TG(20:4(8Z,11Z,14Z,17Z)/24:1(15Z)/22:6(4Z,7Z,10Z,13Z,16Z,19Z)) (PMID 22576368); TG(20:4(8Z,11Z,14Z,17Z)/24:1(15Z)/O-18:0) (PMID 22576368); TG(20:4(8Z,11Z,14Z,17Z)/18:2(9Z,12Z)/20:4(8Z,11Z,14Z,17Z)) (PMID 22576368); TG(20:4(8Z,11Z,14Z,17Z)/18:2(9Z,12Z)/20:5(5Z,8Z,11Z,14Z,17Z)) (PMID 22576368); TG(20:4(8Z,11Z,14Z,17Z)/18:2(9Z,12Z)/22:5(7Z,10Z,13Z,16Z,19Z)) (PMID 22576368); TG(20:4(8Z,11Z,14Z,17Z)/18:2(9Z,12Z)/22:6(4Z,7Z,10Z,13Z,16Z,19Z)) (PMID 22576368); TG(20:4(8Z,11Z,14Z,17Z)/18:2(9Z,12Z)/O-18:0) (PMID 22576368); TG(20:4(8Z,11Z,14Z,17Z)/18:3(6Z,9Z,12Z)/20:4(8Z,11Z,14Z,17Z)) (PMID 22576368); TG(20:4(8Z,11Z,14Z,17Z)/18:3(6Z,9Z,12Z)/20:5(5Z,8Z,11Z,14Z,17Z)) (PMID 22576368); TG(20:4(8Z,11Z,14Z,17Z)/18:3(6Z,9Z,12Z)/22:5(7Z,10Z,13Z,16Z,19Z)) (PMID 22576368); TG(20:4(8Z,11Z,14Z,17Z)/18:3(6Z,9Z,12Z)/22:6(4Z,7Z,10Z,13Z,16Z,19Z)) (PMID 22576368); TG(20:4(8Z,11Z,14Z,17Z)/18:3(6Z,9Z,12Z)/O-18:0) (PMID 22576368); TG(20:4(8Z,11Z,14Z,17Z)/20:2n6/20:4(8Z,11Z,14Z,17Z)) (PMID 22576368); TG(20:4(8Z,11Z,14Z,17Z)/20:2n6/20:5(5Z,8Z,11Z,14Z,17Z)) (PMID 22576368); TG(20:4(8Z,11Z,14Z,17Z)/20:2n6/22:5(7Z,10Z,13Z,16Z,19Z)) (PMID 22576368); TG(20:4(8Z,11Z,14Z,17Z)/20:2n6/22:6(4Z,7Z,10Z,13Z,16Z,19Z)) (PMID 22576368); TG(20:4(8Z,11Z,14Z,17Z)/20:2n6/O-18:0) (PMID 22576368); TG(20:4(8Z,11Z,14Z,17Z)/20:3n6/20:4(8Z,11Z,14Z,17Z)) (PMID 22576368); TG(20:4(8Z,11Z,14Z,17Z)/20:3n6/20:5(5Z,8Z,11Z,14Z,17Z)) (PMID 22576368); TG(20:4(8Z,11Z,14Z,17Z)/20:3n6/22:5(7Z,10Z,13Z,16Z,19Z)) (PMID 22576368); TG(20:4(8Z,11Z,14Z,17Z)/20:3n6/22:6(4Z,7Z,10Z,13Z,16Z,19Z)) (PMID 22576368); TG(20:4(8Z,11Z,14Z,17Z)/20:3n6/O-18:0) (PMID 22576368); TG(20:4(8Z,11Z,14Z,17Z)/20:4(5Z,8Z,11Z,14Z)/20:4(8Z,11Z,14Z,17Z)) (PMID 22576368); TG(20:4(8Z,11Z,14Z,17Z)/20:4(5Z,8Z,11Z,14Z)/20:5(5Z,8Z,11Z,14Z,17Z)) (PMID 22576368); TG(20:4(8Z,11Z,14Z,17Z)/20:4(5Z,8Z,11Z,14Z)/22:5(7Z,10Z,13Z,16Z,19Z)) (PMID 22576368); TG(20:4(8Z,11Z,14Z,17Z)/20:4(5Z,8Z,11Z,14Z)/22:6(4Z,7Z,10Z,13Z,16Z,19Z)) (PMID 22576368); TG(20:4(8Z,11Z,14Z,17Z)/20:4(5Z,8Z,11Z,14Z)/O-18:0) (PMID 22576368); TG(20:4(8Z,11Z,14Z,17Z)/22:2(13Z,16Z)/20:4(8Z,11Z,14Z,17Z)) (PMID 22576368); TG(20:4(8Z,11Z,14Z,17Z)/22:2(13Z,16Z)/20:5(5Z,8Z,11Z,14Z,17Z)) (PMID 22576368); TG(20:4(8Z,11Z,14Z,17Z)/22:2(13Z,16Z)/22:5(7Z,10Z,13Z,16Z,19Z)) (PMID 22576368); TG(20:4(8Z,11Z,14Z,17Z)/22:2(13Z,16Z)/22:6(4Z,7Z,10Z,13Z,16Z,19Z)) (PMID 22576368); TG(20:4(8Z,11Z,14Z,17Z)/22:2(13Z,16Z)/O-18:0) (PMID 22576368); TG(20:4(8Z,11Z,14Z,17Z)/22:4(7Z,10Z,13Z,16Z)/20:4(8Z,11Z,14Z,17Z)) (PMID 22576368); TG(20:4(8Z,11Z,14Z,17Z)/22:4(7Z,10Z,13Z,16Z)/20:5(5Z,8Z,11Z,14Z,17Z)) (PMID 22576368); TG(20:4(8Z,11Z,14Z,17Z)/22:4(7Z,10Z,13Z,16Z)/22:5(7Z,10Z,13Z,16Z,19Z)) (PMID 22576368); TG(20:4(8Z,11Z,14Z,17Z)/22:4(7Z,10Z,13Z,16Z)/22:6(4Z,7Z,10Z,13Z,16Z,19Z)) (PMID 22576368); TG(20:4(8Z,11Z,14Z,17Z)/22:4(7Z,10Z,13Z,16Z)/O-18:0) (PMID 22576368); TG(20:4(8Z,11Z,14Z,17Z)/22:5(4Z,7Z,10Z,13Z,16Z)/20:4(8Z,11Z,14Z,17Z)) (PMID 22576368); TG(20:4(8Z,11Z,14Z,17Z)/22:5(4Z,7Z,10Z,13Z,16Z)/20:5(5Z,8Z,11Z,14Z,17Z)) (PMID 22576368); TG(20:4(8Z,11Z,14Z,17Z)/22:5(4Z,7Z,10Z,13Z,16Z)/22:5(7Z,10Z,13Z,16Z,19Z)) (PMID 22576368); TG(20:4(8Z,11Z,14Z,17Z)/22:5(4Z,7Z,10Z,13Z,16Z)/22:6(4Z,7Z,10Z,13Z,16Z,19Z)) (PMID 22576368); TG(20:4(8Z,11Z,14Z,17Z)/22:5(4Z,7Z,10Z,13Z,16Z)/O-18:0) (PMID 22576368); TG(20:4(8Z,11Z,14Z,17Z)/18:3(9Z,12Z,15Z)/20:4(8Z,11Z,14Z,17Z)) (PMID 22576368); TG(20:4(8Z,11Z,14Z,17Z)/18:3(9Z,12Z,15Z)/20:5(5Z,8Z,11Z,14Z,17Z)) (PMID 22576368); TG(20:4(8Z,11Z,14Z,17Z)/18:3(9Z,12Z,15Z)/22:5(7Z,10Z,13Z,16Z,19Z)) (PMID 22576368); TG(20:4(8Z,11Z,14Z,17Z)/18:3(9Z,12Z,15Z)/22:6(4Z,7Z,10Z,13Z,16Z,19Z)) (PMID 22576368); TG(20:4(8Z,11Z,14Z,17Z)/18:3(9Z,12Z,15Z)/O-18:0) (PMID 22576368); TG(20:4(8Z,11Z,14Z,17Z)/18:4(6Z,9Z,12Z,15Z)/20:4(8Z,11Z,14Z,17Z)) (PMID 22576368); TG(20:4(8Z,11Z,14Z,17Z)/18:4(6Z,9Z,12Z,15Z)/20:5(5Z,8Z,11Z,14Z,17Z)) (PMID 22576368); TG(20:4(8Z,11Z,14Z,17Z)/18:4(6Z,9Z,12Z,15Z)/22:5(7Z,10Z,13Z,16Z,19Z)) (PMID 22576368); TG(20:4(8Z,11Z,14Z,17Z)/18:4(6Z,9Z,12Z,15Z)/22:6(4Z,7Z,10Z,13Z,16Z,19Z)) (PMID 22576368); TG(20:4(8Z,11Z,14Z,17Z)/18:4(6Z,9Z,12Z,15Z)/O-18:0) (PMID 22576368); TG(20:4(8Z,11Z,14Z,17Z)/20:4(8Z,11Z,14Z,17Z)/20:4(8Z,11Z,14Z,17Z)) (PMID 22576368); TG(20:4(8Z,11Z,14Z,17Z)/20:4(8Z,11Z,14Z,17Z)/20:5(5Z,8Z,11Z,14Z,17Z)) (PMID 22576368); TG(20:4(8Z,11Z,14Z,17Z)/20:4(8Z,11Z,14Z,17Z)/22:5(7Z,10Z,13Z,16Z,19Z)) (PMID 22576368); TG(20:4(8Z,11Z,14Z,17Z)/20:4(8Z,11Z,14Z,17Z)/22:6(4Z,7Z,10Z,13Z,16Z,19Z)) (PMID 22576368); TG(20:4(8Z,11Z,14Z,17Z)/20:4(8Z,11Z,14Z,17Z)/O-18:0) (PMID 22576368); TG(20:4(8Z,11Z,14Z,17Z)/20:5(5Z,8Z,11Z,14Z,17Z)/20:4(8Z,11Z,14Z,17Z)) (PMID 22576368); TG(20:4(8Z,11Z,14Z,17Z)/20:5(5Z,8Z,11Z,14Z,17Z)/20:5(5Z,8Z,11Z,14Z,17Z)) (PMID 22576368); TG(20:4(8Z,11Z,14Z,17Z)/20:5(5Z,8Z,11Z,14Z,17Z)/22:5(7Z,10Z,13Z,16Z,19Z)) (PMID 22576368); TG(20:4(8Z,11Z,14Z,17Z)/20:5(5Z,8Z,11Z,14Z,17Z)/22:6(4Z,7Z,10Z,13Z,16Z,19Z)) (PMID 22576368); TG(20:4(8Z,11Z,14Z,17Z)/20:5(5Z,8Z,11Z,14Z,17Z)/O-18:0) (PMID 22576368); TG(20:4(8Z,11Z,14Z,17Z)/22:5(7Z,10Z,13Z,16Z,19Z)/20:4(8Z,11Z,14Z,17Z)) (PMID 22576368); TG(20:4(8Z,11Z,14Z,17Z)/22:5(7Z,10Z,13Z,16Z,19Z)/20:5(5Z,8Z,11Z,14Z,17Z)) (PMID 22576368); TG(20:4(8Z,11Z,14Z,17Z)/22:5(7Z,10Z,13Z,16Z,19Z)/22:5(7Z,10Z,13Z,16Z,19Z)) (PMID 22576368); TG(20:4(8Z,11Z,14Z,17Z)/22:5(7Z,10Z,13Z,16Z,19Z)/22:6(4Z,7Z,10Z,13Z,16Z,19Z)) (PMID 22576368); TG(20:4(8Z,11Z,14Z,17Z)/22:5(7Z,10Z,13Z,16Z,19Z)/O-18:0) (PMID 22576368); TG(20:4(8Z,11Z,14Z,17Z)/22:6(4Z,7Z,10Z,13Z,16Z,19Z)/20:4(8Z,11Z,14Z,17Z)) (PMID 22576368); TG(20:4(8Z,11Z,14Z,17Z)/22:6(4Z,7Z,10Z,13Z,16Z,19Z)/20:5(5Z,8Z,11Z,14Z,17Z)) (PMID 22576368); TG(20:4(8Z,11Z,14Z,17Z)/22:6(4Z,7Z,10Z,13Z,16Z,19Z)/22:5(7Z,10Z,13Z,16Z,19Z)) (PMID 22576368); TG(20:4(8Z,11Z,14Z,17Z)/22:6(4Z,7Z,10Z,13Z,16Z,19Z)/22:6(4Z,7Z,10Z,13Z,16Z,19Z)) (PMID 22576368); TG(20:4(8Z,11Z,14Z,17Z)/22:6(4Z,7Z,10Z,13Z,16Z,19Z)/O-18:0) (PMID 22576368); TG(20:4(8Z,11Z,14Z,17Z)/O-18:0/20:4(8Z,11Z,14Z,17Z)) (PMID 22576368); TG(20:4(8Z,11Z,14Z,17Z)/O-18:0/20:5(5Z,8Z,11Z,14Z,17Z)) (PMID 22576368); TG(20:4(8Z,11Z,14Z,17Z)/O-18:0/22:5(7Z,10Z,13Z,16Z,19Z)) (PMID 22576368); TG(20:4(8Z,11Z,14Z,17Z)/O-18:0/22:6(4Z,7Z,10Z,13Z,16Z,19Z)) (PMID 22576368); TG(20:5(5Z,8Z,11Z,14Z,17Z)/14:0/20:5(5Z,8Z,11Z,14Z,17Z)) (PMID 22576368); TG(20:5(5Z,8Z,11Z,14Z,17Z)/14:0/22:5(7Z,10Z,13Z,16Z,19Z)) (PMID 22576368); TG(20:5(5Z,8Z,11Z,14Z,17Z)/14:0/22:6(4Z,7Z,10Z,13Z,16Z,19Z)) (PMID 22576368); TG(20:5(5Z,8Z,11Z,14Z,17Z)/14:0/O-18:0) (PMID 22576368); TG(20:5(5Z,8Z,11Z,14Z,17Z)/15:0/20:5(5Z,8Z,11Z,14Z,17Z)) (PMID 22576368); TG(20:5(5Z,8Z,11Z,14Z,17Z)/15:0/22:5(7Z,10Z,13Z,16Z,19Z)) (PMID 22576368); TG(20:5(5Z,8Z,11Z,14Z,17Z)/15:0/22:6(4Z,7Z,10Z,13Z,16Z,19Z)) (PMID 22576368); TG(20:5(5Z,8Z,11Z,14Z,17Z)/15:0/O-18:0) (PMID 22576368); TG(20:5(5Z,8Z,11Z,14Z,17Z)/16:0/20:5(5Z,8Z,11Z,14Z,17Z)) (PMID 22576368); TG(20:5(5Z,8Z,11Z,14Z,17Z)/16:0/22:5(7Z,10Z,13Z,16Z,19Z)) (PMID 22576368); TG(20:5(5Z,8Z,11Z,14Z,17Z)/16:0/22:6(4Z,7Z,10Z,13Z,16Z,19Z)) (PMID 22576368); TG(20:5(5Z,8Z,11Z,14Z,17Z)/16:0/O-18:0) (PMID 22576368); TG(20:5(5Z,8Z,11Z,14Z,17Z)/18:0/20:5(5Z,8Z,11Z,14Z,17Z)) (PMID 22576368); TG(20:5(5Z,8Z,11Z,14Z,17Z)/18:0/22:5(7Z,10Z,13Z,16Z,19Z)) (PMID 22576368); TG(20:5(5Z,8Z,11Z,14Z,17Z)/18:0/22:6(4Z,7Z,10Z,13Z,16Z,19Z)) (PMID 22576368); TG(20:5(5Z,8Z,11Z,14Z,17Z)/18:0/O-18:0) (PMID 22576368); TG(20:5(5Z,8Z,11Z,14Z,17Z)/20:0/20:5(5Z,8Z,11Z,14Z,17Z)) (PMID 22576368); TG(20:5(5Z,8Z,11Z,14Z,17Z)/20:0/22:5(7Z,10Z,13Z,16Z,19Z)) (PMID 22576368); TG(20:5(5Z,8Z,11Z,14Z,17Z)/20:0/22:6(4Z,7Z,10Z,13Z,16Z,19Z)) (PMID 22576368); TG(20:5(5Z,8Z,11Z,14Z,17Z)/20:0/O-18:0) (PMID 22576368); TG(20:5(5Z,8Z,11Z,14Z,17Z)/22:0/20:5(5Z,8Z,11Z,14Z,17Z)) (PMID 22576368); TG(20:5(5Z,8Z,11Z,14Z,17Z)/22:0/22:5(7Z,10Z,13Z,16Z,19Z)) (PMID 22576368); TG(20:5(5Z,8Z,11Z,14Z,17Z)/22:0/22:6(4Z,7Z,10Z,13Z,16Z,19Z)) (PMID 22576368); TG(20:5(5Z,8Z,11Z,14Z,17Z)/22:0/O-18:0) (PMID 22576368); TG(20:5(5Z,8Z,11Z,14Z,17Z)/24:0/20:5(5Z,8Z,11Z,14Z,17Z)) (PMID 22576368); TG(20:5(5Z,8Z,11Z,14Z,17Z)/24:0/22:5(7Z,10Z,13Z,16Z,19Z)) (PMID 22576368); TG(20:5(5Z,8Z,11Z,14Z,17Z)/24:0/22:6(4Z,7Z,10Z,13Z,16Z,19Z)) (PMID 22576368); TG(20:5(5Z,8Z,11Z,14Z,17Z)/24:0/O-18:0) (PMID 22576368); TG(20:5(5Z,8Z,11Z,14Z,17Z)/14:1(9Z)/20:5(5Z,8Z,11Z,14Z,17Z)) (PMID 22576368); TG(20:5(5Z,8Z,11Z,14Z,17Z)/14:1(9Z)/22:5(7Z,10Z,13Z,16Z,19Z)) (PMID 22576368); TG(20:5(5Z,8Z,11Z,14Z,17Z)/14:1(9Z)/22:6(4Z,7Z,10Z,13Z,16Z,19Z)) (PMID 22576368); TG(20:5(5Z,8Z,11Z,14Z,17Z)/14:1(9Z)/O-18:0) (PMID 22576368); TG(20:5(5Z,8Z,11Z,14Z,17Z)/16:1(9Z)/20:5(5Z,8Z,11Z,14Z,17Z)) (PMID 22576368); TG(20:5(5Z,8Z,11Z,14Z,17Z)/16:1(9Z)/22:5(7Z,10Z,13Z,16Z,19Z)) (PMID 22576368); TG(20:5(5Z,8Z,11Z,14Z,17Z)/16:1(9Z)/22:6(4Z,7Z,10Z,13Z,16Z,19Z)) (PMID 22576368); TG(20:5(5Z,8Z,11Z,14Z,17Z)/16:1(9Z)/O-18:0) (PMID 22576368); TG(20:5(5Z,8Z,11Z,14Z,17Z)/18:1(11Z)/20:5(5Z,8Z,11Z,14Z,17Z)) (PMID 22576368); TG(20:5(5Z,8Z,11Z,14Z,17Z)/18:1(11Z)/22:5(7Z,10Z,13Z,16Z,19Z)) (PMID 22576368); TG(20:5(5Z,8Z,11Z,14Z,17Z)/18:1(11Z)/22:6(4Z,7Z,10Z,13Z,16Z,19Z)) (PMID 22576368); TG(20:5(5Z,8Z,11Z,14Z,17Z)/18:1(11Z)/O-18:0) (PMID 22576368); TG(20:5(5Z,8Z,11Z,14Z,17Z)/18:1(9Z)/O-18:0) (PMID 22576368); TG(20:5(5Z,8Z,11Z,14Z,17Z)/20:1(11Z)/20:5(5Z,8Z,11Z,14Z,17Z)) (PMID 22576368); TG(20:5(5Z,8Z,11Z,14Z,17Z)/20:1(11Z)/22:5(7Z,10Z,13Z,16Z,19Z)) (PMID 22576368); TG(20:5(5Z,8Z,11Z,14Z,17Z)/20:1(11Z)/22:6(4Z,7Z,10Z,13Z,16Z,19Z)) (PMID 22576368); TG(20:5(5Z,8Z,11Z,14Z,17Z)/20:1(11Z)/O-18:0) (PMID 22576368); TG(20:5(5Z,8Z,11Z,14Z,17Z)/20:3(5Z,8Z,11Z)/20:5(5Z,8Z,11Z,14Z,17Z)) (PMID 22576368); TG(20:5(5Z,8Z,11Z,14Z,17Z)/20:3(5Z,8Z,11Z)/22:5(7Z,10Z,13Z,16Z,19Z)) (PMID 22576368); TG(20:5(5Z,8Z,11Z,14Z,17Z)/20:3(5Z,8Z,11Z)/22:6(4Z,7Z,10Z,13Z,16Z,19Z)) (PMID 22576368); TG(20:5(5Z,8Z,11Z,14Z,17Z)/20:3(5Z,8Z,11Z)/O-18:0) (PMID 22576368); TG(20:5(5Z,8Z,11Z,14Z,17Z)/22:1(13Z)/20:5(5Z,8Z,11Z,14Z,17Z)) (PMID 22576368); TG(20:5(5Z,8Z,11Z,14Z,17Z)/22:1(13Z)/22:5(7Z,10Z,13Z,16Z,19Z)) (PMID 22576368); TG(20:5(5Z,8Z,11Z,14Z,17Z)/22:1(13Z)/22:6(4Z,7Z,10Z,13Z,16Z,19Z)) (PMID 22576368); TG(20:5(5Z,8Z,11Z,14Z,17Z)/22:1(13Z)/O-18:0) (PMID 22576368); TG(20:5(5Z,8Z,11Z,14Z,17Z)/24:1(15Z)/20:5(5Z,8Z,11Z,14Z,17Z)) (PMID 22576368); TG(20:5(5Z,8Z,11Z,14Z,17Z)/24:1(15Z)/22:5(7Z,10Z,13Z,16Z,19Z)) (PMID 22576368); TG(20:5(5Z,8Z,11Z,14Z,17Z)/24:1(15Z)/22:6(4Z,7Z,10Z,13Z,16Z,19Z)) (PMID 22576368); TG(20:5(5Z,8Z,11Z,14Z,17Z)/24:1(15Z)/O-18:0) (PMID 22576368); TG(20:5(5Z,8Z,11Z,14Z,17Z)/18:2(9Z,12Z)/O-18:0) (PMID 22576368); TG(20:5(5Z,8Z,11Z,14Z,17Z)/18:3(6Z,9Z,12Z)/20:5(5Z,8Z,11Z,14Z,17Z)) (PMID 22576368); TG(20:5(5Z,8Z,11Z,14Z,17Z)/18:3(6Z,9Z,12Z)/22:5(7Z,10Z,13Z,16Z,19Z)) (PMID 22576368); TG(20:5(5Z,8Z,11Z,14Z,17Z)/18:3(6Z,9Z,12Z)/22:6(4Z,7Z,10Z,13Z,16Z,19Z)) (PMID 22576368); TG(20:5(5Z,8Z,11Z,14Z,17Z)/18:3(6Z,9Z,12Z)/O-18:0) (PMID 22576368); TG(20:5(5Z,8Z,11Z,14Z,17Z)/20:2n6/20:5(5Z,8Z,11Z,14Z,17Z)) (PMID 22576368); TG(20:5(5Z,8Z,11Z,14Z,17Z)/20:2n6/22:5(7Z,10Z,13Z,16Z,19Z)) (PMID 22576368); TG(20:5(5Z,8Z,11Z,14Z,17Z)/20:2n6/22:6(4Z,7Z,10Z,13Z,16Z,19Z)) (PMID 22576368); TG(20:5(5Z,8Z,11Z,14Z,17Z)/20:2n6/O-18:0) (PMID 22576368); TG(20:5(5Z,8Z,11Z,14Z,17Z)/20:3n6/20:5(5Z,8Z,11Z,14Z,17Z)) (PMID 22576368); TG(20:5(5Z,8Z,11Z,14Z,17Z)/20:3n6/22:5(7Z,10Z,13Z,16Z,19Z)) (PMID 22576368); TG(20:5(5Z,8Z,11Z,14Z,17Z)/20:3n6/22:6(4Z,7Z,10Z,13Z,16Z,19Z)) (PMID 22576368); TG(20:5(5Z,8Z,11Z,14Z,17Z)/20:3n6/O-18:0) (PMID 22576368); TG(20:5(5Z,8Z,11Z,14Z,17Z)/20:4(5Z,8Z,11Z,14Z)/20:5(5Z,8Z,11Z,14Z,17Z)) (PMID 22576368); TG(20:5(5Z,8Z,11Z,14Z,17Z)/20:4(5Z,8Z,11Z,14Z)/22:5(7Z,10Z,13Z,16Z,19Z)) (PMID 22576368); TG(20:5(5Z,8Z,11Z,14Z,17Z)/20:4(5Z,8Z,11Z,14Z)/22:6(4Z,7Z,10Z,13Z,16Z,19Z)) (PMID 22576368); TG(20:5(5Z,8Z,11Z,14Z,17Z)/20:4(5Z,8Z,11Z,14Z)/O-18:0) (PMID 22576368); TG(20:5(5Z,8Z,11Z,14Z,17Z)/22:2(13Z,16Z)/20:5(5Z,8Z,11Z,14Z,17Z)) (PMID 22576368); TG(20:5(5Z,8Z,11Z,14Z,17Z)/22:2(13Z,16Z)/22:5(7Z,10Z,13Z,16Z,19Z)) (PMID 22576368); TG(20:5(5Z,8Z,11Z,14Z,17Z)/22:2(13Z,16Z)/22:6(4Z,7Z,10Z,13Z,16Z,19Z)) (PMID 22576368); TG(20:5(5Z,8Z,11Z,14Z,17Z)/22:2(13Z,16Z)/O-18:0) (PMID 22576368); TG(20:5(5Z,8Z,11Z,14Z,17Z)/22:4(7Z,10Z,13Z,16Z)/20:5(5Z,8Z,11Z,14Z,17Z)) (PMID 22576368); TG(20:5(5Z,8Z,11Z,14Z,17Z)/22:4(7Z,10Z,13Z,16Z)/22:5(7Z,10Z,13Z,16Z,19Z)) (PMID 22576368); TG(20:5(5Z,8Z,11Z,14Z,17Z)/22:4(7Z,10Z,13Z,16Z)/22:6(4Z,7Z,10Z,13Z,16Z,19Z)) (PMID 22576368); TG(20:5(5Z,8Z,11Z,14Z,17Z)/22:4(7Z,10Z,13Z,16Z)/O-18:0) (PMID 22576368); TG(20:5(5Z,8Z,11Z,14Z,17Z)/22:5(4Z,7Z,10Z,13Z,16Z)/20:5(5Z,8Z,11Z,14Z,17Z)) (PMID 22576368); TG(20:5(5Z,8Z,11Z,14Z,17Z)/22:5(4Z,7Z,10Z,13Z,16Z)/22:5(7Z,10Z,13Z,16Z,19Z)) (PMID 22576368); TG(20:5(5Z,8Z,11Z,14Z,17Z)/22:5(4Z,7Z,10Z,13Z,16Z)/22:6(4Z,7Z,10Z,13Z,16Z,19Z)) (PMID 22576368); TG(20:5(5Z,8Z,11Z,14Z,17Z)/22:5(4Z,7Z,10Z,13Z,16Z)/O-18:0) (PMID 22576368); TG(20:5(5Z,8Z,11Z,14Z,17Z)/18:3(9Z,12Z,15Z)/O-18:0) (PMID 22576368); TG(20:5(5Z,8Z,11Z,14Z,17Z)/18:4(6Z,9Z,12Z,15Z)/20:5(5Z,8Z,11Z,14Z,17Z)) (PMID 22576368); TG(20:5(5Z,8Z,11Z,14Z,17Z)/18:4(6Z,9Z,12Z,15Z)/22:5(7Z,10Z,13Z,16Z,19Z)) (PMID 22576368)